# Pentose phosphate pathway - Mycoplasmoides gallisepticum S6
KEGG pathway mgz00030
Organism: Mycoplasmoides gallisepticum S6 (Prokaryotes > Bacteria > Mycoplasmatota > Mycoplasmoides)
The steps and any description are KEGG's general ones. This genome's genes are matched to them by orthology.
Class: Metabolism > Carbohydrate metabolism

The pentose phosphate pathway is a process of glucose turnover that produces NADPH as reducing equivalents and pentoses as essential parts of nucleotides. There are two different phases in the pathway. One is irreversible oxidative phase in which glucose-6P is converted to ribulose-5P by oxidative decarboxylation, and NADPH is generated. The other is reversible non-oxidative phase in which phosphorylated sugars are interconverted to generate xylulose-5P, ribulose-5P, and ribose-5P. Phosphoribosyl pyrophosphate (PRPP) formed from ribose-5P is an activated compound used in the biosynthesis of histidine and purine/pyrimidine nucleotides. This pathway map also shows the Entner-Doudoroff pathway where 6-P-gluconate is dehydrated and then cleaved into pyruvate and glyceraldehyde-3P.

Pentose phosphate pathway (Pentose phosphate cycle) (module M00004, partly present)
(1) beta-D-Glucose 6-phosphate => D-Glucono-1,5-lactone 6-phosphate. Reaction R02736 or R10907. No gene is listed for this step.
(2) D-Glucono-1,5-lactone 6-phosphate => 6-Phospho-D-gluconate. Reaction R02035. No gene is listed for this step.
(3) 6-Phospho-D-gluconate => D-Ribulose 5-phosphate. Reaction R01528 or R10221. No gene is listed for this step.
(4) D-Ribulose 5-phosphate <=> D-Xylulose 5-phosphate (R01529, EC 5.1.3.1). Catalysed by ribulose-phosphate 3-epimerase: rpe (GCW_03570).
(5) From the product of step 3: D-Ribulose 5-phosphate <=> D-Ribose 5-phosphate. D-Ribose 5-phosphate <=> D-Ribulose 5-phosphate (R01056, EC 5.3.1.6). Catalysed by ribose 5-phosphate isomerase B: rpiB (GCW_00795).
(6) D-Ribose 5-phosphate + D-Xylulose 5-phosphate <=> Sedoheptulose 7-phosphate + D-Glyceraldehyde 3-phosphate. Sedoheptulose 7-phosphate + D-Glyceraldehyde 3-phosphate <=> D-Ribose 5-phosphate + D-Xylulose 5-phosphate (R01641, EC 2.2.1.1). Catalysed by transketolase: tktA_1 (GCW_00160), tktA_2 (GCW_03235).
(7) Sedoheptulose 7-phosphate + D-Glyceraldehyde 3-phosphate <=> D-Erythrose 4-phosphate + D-Fructose 6-phosphate. Reaction R08575. No gene is listed for this step.
(8) D-Erythrose 4-phosphate + D-Xylulose 5-phosphate <=> D-Fructose 6-phosphate + D-Glyceraldehyde 3-phosphate. D-Fructose 6-phosphate + D-Glyceraldehyde 3-phosphate <=> D-Erythrose 4-phosphate + D-Xylulose 5-phosphate (R01067, EC 2.2.1.1). Catalysed by transketolase: tktA_1, tktA_2.
(9) D-Fructose 6-phosphate <=> alpha-D-Glucose 6-phosphate. alpha-D-Glucose 6-phosphate <=> D-Fructose 6-phosphate (R13199, EC 5.3.1.9). Catalysed by glucose-6-phosphate isomerase: pgi (GCW_03575).
(10) alpha-D-Glucose 6-phosphate <=> beta-D-Glucose 6-phosphate (R02739, EC 5.3.1.9). Catalysed by glucose-6-phosphate isomerase: pgi.

Formaldehyde assimilation, ribulose monophosphate pathway (module M00345, partly present)
(1) D-Ribulose 5-phosphate + Formaldehyde <=> D-arabino-Hex-3-ulose 6-phosphate. Reaction R05338. No gene is listed for this step.
(2) D-arabino-Hex-3-ulose 6-phosphate <=> D-Fructose 6-phosphate. Reaction R05339. No gene is listed for this step.
(3) D-Fructose 6-phosphate => D-Fructose 1,6-bisphosphate. ATP + D-Fructose 6-phosphate <=> ADP + D-Fructose 1,6-bisphosphate (R00756, EC 2.7.1.11). Catalysed by 6-phosphofructokinase 1: pfkA (GCW_02725).
(4) D-Fructose 1,6-bisphosphate <=> D-Glyceraldehyde 3-phosphate. D-Fructose 1,6-bisphosphate <=> Glycerone phosphate + D-Glyceraldehyde 3-phosphate (R01068, EC 4.1.2.13). Catalysed by fructose-bisphosphate aldolase, class II: fba (GCW_03700).

Further reactions
* D-Ribose 5-phosphate <=> 5-Phospho-alpha-D-ribose 1-diphosphate. ATP + D-Ribose 5-phosphate <=> AMP + 5-Phospho-alpha-D-ribose 1-diphosphate (R01049, EC 2.7.6.1). Catalysed by ribose-phosphate pyrophosphokinase: prsA (GCW_03255).
* D-Glyceraldehyde 3-phosphate => 3-Phospho-D-glycerate. D-Glyceraldehyde 3-phosphate + NADP+ + H2O <=> 3-Phospho-D-glycerate + NADPH + H+ (R01058, EC 1.2.1.9). Catalysed by glyceraldehyde-3-phosphate dehydrogenase (NADP+): putA (GCW_00770).
* alpha-D-Glucose 6-phosphate <=> beta-D-Fructose 6-phosphate (R02740, EC 5.3.1.9). Catalysed by glucose-6-phosphate isomerase: pgi.
* 2-Deoxy-D-ribose 5-phosphate <=> D-Glyceraldehyde 3-phosphate. 2-Deoxy-D-ribose 5-phosphate <=> D-Glyceraldehyde 3-phosphate + Acetaldehyde (R01066, EC 4.1.2.4). Catalysed by deoxyribose-phosphate aldolase: deoC_2 (GCW_03310).

Modules complete in this genome
* PRPP biosynthesis, ribose-5P => PRPP (M00005)
